One subsystem of Lactobacillus_coryniformis_subsp_coryniformis_CECT_5711 (opencobra/cobratoolbox), a genome-scale metabolic model of Loigolactobacillus coryniformis: 22 reactions and 12 genes.

reaction | equation | compartment | EC | gene rule | PMID
(R)-2,3-Dihydroxy-3-methylpentanoate:NADP+ oxidoreductase | (R)-2,3-Dihydroxy-3-methylpentanoate + NADP+ ⇌ (R)-3-Hydroxy-3-methyl-2-oxopentanoate + H+ + NADPH | cytosol | - | g.25201.CDS.2269 or g.25201.CDS.2269 | -
(S)-2-Aceto-2-hydroxybutanoate isomerase | (S)-2-Aceto-2-hydroxybutanoate ⇌ (R)-3-Hydroxy-3-methyl-2-oxopentanoate | cytosol | - | g.25201.CDS.2269 or g.25201.CDS.2269 | -
dihydroxy-acid dehydratase (2,3-dihydroxy-3-methylbutanoate) | (R)-2,3-Dihydroxy-3-methylbutanoate → 3-methyl-2-oxobutanoate + H2O | cytosol | 4.2.1.9 | g.25201.CDS.354 or g.25201.CDS.2601 | -
3-methyl-2-oxobutanoate synthase | 3-Carboxy-3-hydroxy-4-methylpentanoate + CoA + H+ ⇌ 3-methyl-2-oxobutanoate + Acetyl-CoA + H2O | cytosol | - | g.25201.CDS.426 | -
2-oxoisovalerate dehydrogenase (acylating; 3-methyl-2-oxobutanoate) | 3-methyl-2-oxobutanoate + CoA + NAD+ → CO2 + isobutyryl-CoA(4-) + NADH | cytosol | 1.2.1.25 | - | -
Valine Transaminase | 2-Oxoglutarate + L-valine ⇌ 3-methyl-2-oxobutanoate + L-glutamate(1-) | cytosol | 2.6.1.42, 2.6.1.6 | g.25201.CDS.2528 | -
Isoleucine Transaminase | 2-Oxoglutarate + L-isoleucine ⇌ 3-methyl-2-oxopentanoate + L-glutamate(1-) | cytosol | 2.6.1.42 | g.25201.CDS.2528 | -
2-oxoisovalerate dehydrogenase (acylating; 3-methyl-2-oxopentanoate) | 3-methyl-2-oxopentanoate + CoA + NAD+ → 2-methylbutanoyl-CoA(4-) + CO2 + NADH | cytosol | 1.2.1, 1.2.1.25 | unknown gene | -
Leucine Transaminase | 2-Oxoglutarate + L-leucine ⇌ 4-methyl-2-oxopentanoate + L-glutamate(1-) | cytosol | 2.6.1.42, 2.6.1.6, 2.6.1.67 | g.25201.CDS.2528 | -
2-oxoisovalerate dehydrogenase (acylating; 4-methyl-2-oxopentaoate) | 4-methyl-2-oxopentanoate + CoA + NAD+ ⇌ CO2 + Isovaleryl-CoA + NADH | cytosol | 1.2.1, 1.2.1.25 | unknown gene | -
Dihydroxy-acid dehydratase (2,3-dihydroxy-3-methylpentanoate) | (R)-2,3-Dihydroxy-3-methylpentanoate → 3-methyl-2-oxopentanoate + H2O | cytosol | 4.2.1.9 | g.25201.CDS.354 or g.25201.CDS.2601 | -
3-isopropylmalate dehydrogenase (EC 1.1.1.85) | 3-Carboxy-2-hydroxy-4-methylpentanoate + NAD+ ⇌ 3-Carboxy-4-methyl-2-oxopentanoate + H+ + NADH | cytosol | - | g.25201.CDS.292 or g.25201.CDS.292 | -
2-Oxo-4-methyl-3-carboxypentanoate decarboxylation | 3-Carboxy-4-methyl-2-oxopentanoate + H+ → 4-methyl-2-oxopentanoate + CO2 | cytosol | 1.1.1.85 | g.25201.CDS.292 | -
3-isopropylmalate dehydratase | 3-Carboxy-2-hydroxy-4-methylpentanoate ⇌ 2-Isopropylmaleate + H2O | cytosol | 4.2.1.33 | g.25201.CDS.152 or g.25201.CDS.166 or (g.25201.CDS.166 and g.25201.CDS.152) | -
2-isopropylmalate hydratase | 2-Isopropylmaleate + H2O ⇌ 3-Carboxy-3-hydroxy-4-methylpentanoate | cytosol | 4.2.1.33 | g.25201.CDS.152 or g.25201.CDS.166 or (g.25201.CDS.152 and g.25201.CDS.166) | -
ketol-acid reductoisomerase (2,3-dihydroxy-3-methylbutanoate) | (R)-2,3-Dihydroxy-3-methylbutanoate + NADP+ ⇌ (S)-2-Acetolactate + H+ + NADPH | cytosol | 1.1.1.383, 1.1.1.86 | g.25201.CDS.2269 or g.25201.CDS.2269 | -
2-Acetolactate pyruvate-lyase (carboxylating) | (S)-2-Acetolactate + Thiamine diphosphate ⇌ Hydroxy ethyl Thiamin diphosphate + pyruvate | cytosol | 2.2.1.6 | (g.25201.CDS.2397 and g.25201.CDS.2360) or g.25201.CDS.1392 | -
(S)-2-Aceto-2-hydroxybutanoate pyruvate-lyase (carboxylating) | 2-Oxobutanoate + Hydroxy ethyl Thiamin diphosphate ⇌ (S)-2-Aceto-2-hydroxybutanoate + Thiamine diphosphate | cytosol | - | g.25201.CDS.2360 and g.25201.CDS.2397 | -
pyruvatethiamin diphosphate acetaldehydetransferase | H+ + pyruvate + Thiamine diphosphate → CO2 + Hydroxy ethyl Thiamin diphosphate | cytosol | - | (g.25201.CDS.2397 and g.25201.CDS.2360) or g.25201.CDS.1392 | -
(S)-2-Acetolactate isomerase | (S)-2-Acetolactate ⇌ 2-Oxo-3-hydroxyisovalerate | cytosol | - | g.25201.CDS.2269 | -
ketol-acid reductoisomerase (2,3-dihydroxy-3-methylbutanoate) | (R)-2,3-Dihydroxy-3-methylbutanoate + NADP+ ⇌ 2-Oxo-3-hydroxyisovalerate + H+ + NADPH | cytosol | - | g.25201.CDS.2269 or g.25201.CDS.2269 | -
methylmalonate-semialdehyde dehydrogenase (propanol) | CoA + NAD+ + Propanal → H+ + NADH + Propanoyl-CoA | cytosol | 1.2.1.87 | g.25201.CDS.661 | -

Subsystem: Valine, leucine, and isoleucine metabolism